Starch and sucrose metabolism in an organism or community that the file does not name
Subsystem of lane821s003040_bin.1.o (franciscozorrilla/soil_auxo), a genome-scale metabolic model of an organism or community that the file does not name. It holds 5 reactions and 2 genes.
The model file names no subsystems; reactions are grouped by the subsystem or pathway that their identifiers have in BiGG, VMH, KEGG or MetaCyc, so a group may be only a fragment of its pathway.

- Cellobiose + H2O ⇌ 2 D-Glucose in the cytosol. Beta-glucosidase (EC 3.2.1.21, 3.2.1.74), encoded by k141_119_flag_0_multi_1184_6305_len_20908_2. KEGG R00306, R06104; MetaNetX MNXR96241.
- H2O + Maltose 6'-phosphate ⇌ D-Glucose 6-phosphate + D-Glucose in the cytosol. Maltose 6  phosphate glucosidase (EC 3.2.1.122), no gene assigned. Rhea 20421, 20422; KEGG R00838, R06115; MetaNetX MNXR101336.
- ATP + Cellobiose + H2O → ADP + D-Glucose 6-phosphate + D-Glucose + H+ in the cytosol. Beta-glucoside kinase, encoded by k141_129_flag_0_multi_501_9712_len_418100_287. MetaNetX MNXR96243.
- H2O + Maltose → 2 D-Glucose in the cytosol. Alpha glucosidase (EC 3.2.1.20), no gene assigned. KEGG R00028; MetaNetX MNXR101350.
- Maltose + Phosphate → H2O + Maltose 6'-phosphate in the cytosol. MNXR86162, no gene assigned.

Genes: k141_119_flag_0_multi_1184_6305_len_20908_2, k141_129_flag_0_multi_501_9712_len_418100_287